Glycine, serine, alanine, and threonine metabolism in Streptococcus pneumoniae GA13494
Subsystem of AGORA2 Streptococcus pneumoniae GA13494, a genome-scale metabolic model of Streptococcus pneumoniae GA13494, version 2.01. It holds 11 reactions and 9 genes.

1. aspartate kinase, irreversible
   L-aspartate + ATP => 4-Phospho-L-aspartate + ADP  (cytosol)
   Genes: 760772.3.432.peg

2. aspartate-semialdehyde dehydrogenase, EC 1.2.1.11
   L-Aspartate 4-semialdehyde + Nicotinamide adenine dinucleotide phosphate + hydrogenphosphate <=> 4-Phospho-L-aspartate + proton + Nicotinamide adenine dinucleotide phosphate - reduced  (cytosol)
   Genes: 760772.3.1018_2.peg
   MetaNetX MNXR832

3. homoserine dehydrogenase (NADH), EC 1.1.1.3
   L-homoserine + Nicotinamide adenine dinucleotide <=> L-Aspartate 4-semialdehyde + proton + Nicotinamide adenine dinucleotide - reduced  (cytosol)
   Genes: 760772.3.1476.peg
   MetaNetX MNXR3044

4. homoserine dehydrogenase (NADPH), EC 1.1.1.3
   L-homoserine + Nicotinamide adenine dinucleotide phosphate <=> L-Aspartate 4-semialdehyde + proton + Nicotinamide adenine dinucleotide phosphate - reduced  (cytosol)
   Genes: 760772.3.1476.peg
   MetaNetX MNXR3045

5. homoserine kinase, EC 2.7.1.39
   ATP + L-homoserine => ADP + proton + O-phosphonato-L-homoserine(2-)  (cytosol)
   Genes: 760772.3.1475_6.peg
   Rhea 13988; KEGG R01771; MetaNetX MNXR100737

6. Threonine Synthase, EC 4.2.3.1
   Water + O-phosphonato-L-homoserine(2-) => hydrogenphosphate + L-threonine  (cytosol)
   Genes: 760772.3.2399.peg
   KEGG R01466; MetaNetX MNXR104846

7. L-Threonine Deaminase, EC 4.3.1.19
   L-threonine => 2-Oxobutanoate + Ammonium  (cytosol)
   Genes: 760772.3.465_1.peg
   KEGG R00996; MetaNetX MNXR104714

8. 3-Phospho-D-glycerateNAD+ 2-oxidoreductase, EC 1.1.1.95
   3-Phospho-D-glycerate + Nicotinamide adenine dinucleotide <=> 3-phosphonatooxypyruvate(3-) + proton + Nicotinamide adenine dinucleotide - reduced  (cytosol)
   MetaNetX MNXR4184

9. Phosphoserine Transaminase, EC 2.6.1.52
   3-phosphonatooxypyruvate(3-) + L-glutamate => 2-Oxoglutarate + O-Phospho-L-serine  (cytosol)
   Rhea 14332; KEGG R04173; MetaNetX MNXR103225

10. Phosphoserine Phosphatase (L-Serine), EC 3.1.3.3
   Water + O-Phospho-L-serine => hydrogenphosphate + L-serine  (cytosol)
   Genes: 760772.3.1151_4.peg or 760772.3.1372_4.peg
   Rhea 21211; KEGG R00582; MetaNetX MNXR103260

11. Glycine Hydroxymethyltransferase, Reversible, EC 2.1.2.1
   L-serine + 5,6,7,8-Tetrahydrofolate <=> Glycine + Water + 5,10-Methylenetetrahydrofolate  (cytosol)
   Genes: 760772.3.1028.peg
   Rhea 15484; KEGG R00945; MetaNetX MNXR100142

Genes: 760772.3.1018_2.peg, 760772.3.432.peg, 760772.3.1028.peg, 760772.3.1476.peg, 760772.3.1475_6.peg, 760772.3.1151_4.peg, 760772.3.1372_4.peg, 760772.3.465_1.peg, 760772.3.2399.peg